One subsystem of CS_Ca_W_Cu (mkulyashov/20ZR_CS_GSM_model_mSystems), a genome-scale metabolic model of an organism or community that the file does not name: 12 reactions and 15 genes.
The model file names no subsystems; reactions are grouped by the subsystem or pathway that their identifiers have in BiGG, VMH, KEGG or MetaCyc, so a group may be only a fragment of its pathway.

1. pyrophosphate-fructose 6-phosphate 1-phosphotransferase, EC 2.7.1.90
   diphosphate + D-fructose 6-phosphate => H+ + phosphate + fructose-1,6-bisphosphate  (cytosol)
   Genes: MEALZ_3302

2. fructose-bisphosphate aldolase, EC 4.1.2.13
   fructose-1,6-bisphosphate => D-glyceraldehyde 3-phosphate + dihydroxyacetone phosphate  (cytosol)
   Genes: MEALZ_3947 or MEALZ_3793

3. triosephosphate isomerase, EC 5.3.1.1
   dihydroxyacetone phosphate => D-glyceraldehyde 3-phosphate  (cytosol)
   Genes: MEALZ_1811

4. glyceraldehyde-3-phosphate dehydrogenase, EC 1.2.1.12, 1.2.1.59
   phosphate + NAD+ + D-glyceraldehyde 3-phosphate => H+ + NADH + 1,3-bisphospho-D-glycerate  (cytosol)
   Genes: MEALZ_3079 or MEALZ_0446

5. phosphoglycerate kinase, EC 2.7.2.3
   ADP + 1,3-bisphospho-D-glycerate => ATP + 3-phospho-D-glycerate  (cytosol)
   Genes: MEALZ_3549

6. phosphoglycerate mutase, EC 5.4.2.1, 5.4.2.11, 5.4.2.12
   3-phospho-D-glycerate => 2-phospho-D-glycerate  (cytosol)
   Genes: MEALZ_1633

7. enolase, EC 4.2.1.11
   2-phospho-D-glycerate => H2O + phosphoenolpyruvate  (cytosol)
   Genes: MEALZ_1462

8. pyruvate kinase, EC 2.7.1.40
   2 H+ + ADP + phosphoenolpyruvate => ATP + pyruvate-A  (cytosol)
   Genes: MEALZ_1860 or MEALZ_3080

9. glucose-6-phosphate isomerase, EC 5.3.1.9
   D-fructose 6-phosphate => D-glucose 6-phosphate  (cytosol)
   Genes: MEALZ_0104

10. glucose-6-phosphate 1-epimerase, EC 5.1.3.15, 5.3.1.9
   D-glucose 6-phosphate => alpha-D-glucose 6-phosphate  (cytosol)

11. pyruvate dehydrogenase, EC 1.2.1, 1.2.1.51, 1.2.4.1
   NAD+ + CoA + pyruvate => NADH + acetyl-CoA + CO2  (cytosol)
   Genes: MEALZ_1358 and MEALZ_1359

12. glucose-1-phosphate adenylyltransferase, EC 2.7.7.27
   H+ + ATP + alpha-D-glucose 1-phosphate => diphosphate + ADP-alpha-D-glucose  (cytosol)
   Genes: MEALZ_3506

Subsystem: Glycolysis / Gluconeogenesis